# Teichoic acid biosynthesis - Klebsiella pneumoniae KCTC 2242
KEGG pathway kpo00552
Organism: Klebsiella pneumoniae KCTC 2242 (Prokaryotes > Bacteria > Enterobacteria > Klebsiella)
Genes are placed on KEGG's reference pathway by orthology. The organism may not use every step.
Only part of this genome's gene assignments is listed here.
Class: Metabolism > Glycan biosynthesis and metabolism

## Reactions
* di-trans,poly-cis-Undecaprenyl diphosphate => di-trans,poly-cis-Undecaprenyl phosphate. di-trans,poly-cis-Undecaprenyl diphosphate + H2O <=> di-trans,poly-cis-Undecaprenyl phosphate + Orthophosphate (R05627, EC 3.6.1.27). Catalysed by undecaprenyl-diphosphatase: KPN2242_20390; undecaprenyl-diphosphatase: KPN2242_07190.
* UDP-N-acetyl-D-glucosamine + di-trans,poly-cis-Undecaprenyl phosphate => N-Acetyl-alpha-D-glucosaminyl-diphospho-ditrans,octacis-undecaprenol. UDP-N-acetyl-D-glucosamine + di-trans,poly-cis-Undecaprenyl phosphate <=> N-Acetyl-alpha-D-glucosaminyl-diphospho-ditrans,octacis-undecaprenol + UMP (R12859, EC 2.7.8.33). Catalysed by UDP-GlcNAc:undecaprenyl-phosphate/decaprenyl-phosphate GlcNAc-1-phosphate transferase: KPN2242_24435.
